Nitrotoluene degradation in Sulfurihydrogenibium azorense (strain Az-Fu1 / DSM 15241 / OCM 825)
Subsystem of Path2Models BMID000000140214, a genome-scale metabolic model of Sulfurihydrogenibium azorense (strain Az-Fu1 / DSM 15241 / OCM 825). It holds 1 reaction and 8 genes.
The model assigns no subsystems; reactions are grouped by the KEGG pathway of their KEGG reaction, so a group may be only a fragment of its pathway. Arrows are two-way because the pipeline did not curate directions.

reaction | equation | compartment | EC | gene rule | PMID
R08034 | 2,4-Diamino-6-nitrotoluene <-> 2,4-Diamino-6-hydroxylaminotoluene | intracellular | 1.12.7.2, 1.12.99.6, 1.2.7.1, 1.2.7.4, 1.2.99.2, 2.1.1.245 | SULAZ_0642 or SULAZ_0643 or SULAZ_0644 or SULAZ_0645 or SULAZ_0655 or SULAZ_0656 or SULAZ_0657 or SULAZ_0748 | -

Genes: SULAZ_0642, SULAZ_0643, SULAZ_0644, SULAZ_0645, SULAZ_0655, SULAZ_0656, SULAZ_0657, SULAZ_0748